Cardiolipin Biosynthesis CL(12:0/a-21:0/23:0/23:0) (SMP0619461)

Organism: Rattus norvegicus
Category: Metabolite Pathway / Metabolic
Propagated by homology from SMP0192586

Summary:
Cardiolipin (CL) is an important component of the inner mitochondrial membrane where it constitutes about 20% of the total lipid composition. It is essential for the optimal function of numerous enzymes that are involved in mitochondrial energy metabolism (Wikipedia). Cardiolipin biosynthesis occurs mainly in the mitochondria, but there also exists an alternative synthesis route for CDP-diacylglycerol that takes place in the endoplasmic reticulum. This second route may supplement this pathway. All membrane-localized enzymes are coloured dark green in the image. First, dihydroxyacetone phosphate (or glycerone phosphate) from glycolysis is used by the cytosolic enzyme glycerol-3-phosphate dehydrogenase [NAD(+)] to synthesize sn-glycerol 3-phosphate. Second, the mitochondrial outer membrane enzyme glycerol-3-phosphate acyltransferase esterifies an acyl-group to the sn-1 position of sn-glycerol 3-phosphate to form 1-acyl-sn-glycerol 3-phosphate (lysophosphatidic acid or LPA). Third, the enzyme 1-acyl-sn-glycerol-3-phosphate acyltransferase converts LPA into phosphatidic acid (PA or 1,2-diacyl-sn-glycerol 3-phosphate) by esterifying an acyl-group to the sn-2 position of the glycerol backbone. PA is then transferred to the inner mitochondrial membrane to continue cardiolipin synthesis. Fourth, magnesium-dependent phosphatidate cytidylyltransferase catalyzes the conversion of PA into CDP-diacylglycerol. Fifth, CDP-diacylglycerol--glycerol-3-phosphate 3-phosphatidyltransferase synthesizes phosphatidylglycerophosphate (PGP). Sixth, phosphatidylglycerophosphatase and protein-tyrosine phosphatase dephosphorylates PGP to form phosphatidylglycerol (PG). Last, cardiolipin synthase catalyzes the synthesis of cardiolipin by transferring a phosphatidyl group from a second CDP-diacylglycerol to PG. It requires a divalent metal cation cofactor.

References:
PMID 15057822, PMID 22673903, PMID 15489334, PMID 15632090